One subsystem of Shewanella_SEED_model (Waschina/gapseqEval), a genome-scale metabolic model of an organism or community that the file does not name: 3 reactions and 4 genes.
The model file names no subsystems; reactions are grouped by the subsystem or pathway that their identifiers have in BiGG, VMH, KEGG or MetaCyc, so a group may be only a fragment of its pathway.

reaction | equation | compartment | EC | gene rule | PMID
rxn03871 | H2O + 2-Oxocyclohexane-1-carbonyl-CoA <-> 2 H+ + Pimeloyl-CoA | cytosol_0 | 3.1.2.- | 6666666.524381.peg.4805 or 6666666.524381.peg.2004 | -
4-Carboxymuconolactone carboxy-lyase | H+ + 4-Carboxymuconolactone -> CO2 + 3-oxoadipate-enol-lactone | cytosol_0 | 4.1.1.44 | 6666666.524381.peg.82 | -
4-Carboxymethylbut-3-en-4-olide enol-lactonohydrolase | H2O + 3-oxoadipate-enol-lactone -> H+ + 3-Oxoadipate | cytosol_0 | 3.1.1.24 | 6666666.524381.peg.2407 | -

Subsystem: Benzoate degradation